Model Exported from COBRA Toolbox (emilpaulitz/PCM): Pentose phosphate pathway
Organism: an organism or community that the file does not name
10 reactions and 4 genes.

1. 6-Phosphogluconolactonase (6PGL_h), EC 3.1.1.31
   H2O, water + Glucono-delta-lactone-6-phosphate + 0.00244443 prot_G01198 => H+, proton + 6-Phospho-D-gluconate  (chloroplast)
   Genes: ATAre_2_5G31080

2. ATP:D-fructose-6-phosphate 1-phosphotransferase (R00756_EXP_1), EC 2.7.1.11
   Adenosine 5-triphosphate + H+, proton + D-Fructose 6-phosphate + 0.446606 prot_G00575 => Adenosine 5-diphosphate + Fructose 1,6-bisphosphate  (chloroplast)
   Genes: ATAre_2_2G22150

3. ATP:D-fructose-6-phosphate 1-phosphotransferase (R00756_EXP_2), EC 2.7.1.11
   Adenosine 5-triphosphate + H+, proton + D-Fructose 6-phosphate + 0.226449 prot_G01260 => Adenosine 5-diphosphate + Fructose 1,6-bisphosphate  (chloroplast)
   Genes: ATAre_2_5G59710

4. D-Ribose 1,5-phosphomutase (reversible) (R01057_REV), EC 5.4.2.2
   2 H+, proton + D-Ribose 5-phosphate + 0.0474518 prot_Q9SCY0 => alpha-D-Ribose 1-phosphate  (chloroplast)
   Genes: At5g51820

5. D-Ribose 1,5-phosphomutase (R01057), EC 5.4.2.2
   alpha-D-Ribose 1-phosphate + 0.0474518 prot_Q9SCY0 => 2 H+, proton + D-Ribose 5-phosphate  (chloroplast)
   Genes: At5g51820

6. D-glyceraldehyde 3-phosphate:NADP+ oxidoreductase (R01058), EC 1.2.1.9, 1.2.1.90
   H2O, water + NADP+ + Glyceraldehyde 3-phosphate + 0.448082 prot_standard => NADPH + 2 H+, proton + 3-Phosphoglycerate  (chloroplast)
   Note: Imported from aragem model, gpr from Uniprot

7. beta-D-glucose:NAD+ 1-oxoreductase (R01520), EC 1.1.1.47
   beta-D-Glucose + NAD+ + 0.448082 prot_standard => NADH + H+, proton + D-Glucono-1,5-lactone  (chloroplast)
   Note: Evidence and GPR from Uniprot or BRENDA

8. D-glucono-1,5-lactone lactonohydrolase (R01519), EC 3.1.1.17
   H2O, water + D-Glucono-1,5-lactone + 0.448082 prot_standard => D-Gluconic acid  (chloroplast)
   Note: Evidence and GPR from Uniprot or BRENDA

9. ATP:D-gluconate 6-phosphotransferase (R01737), EC 2.7.1.12
   Adenosine 5-triphosphate + D-Gluconic acid + 0.448082 prot_standard => Adenosine 5-diphosphate + 2 H+, proton + 6-Phospho-D-gluconate  (chloroplast)
   Note: Evidence and GPR from Uniprot or BRENDA

10. beta-D-glucose:NADP+ 1-oxoreductase (R01521), EC 1.1.1.47
   NADP+ + beta-D-Glucose + 0.448082 prot_standard => NADPH + H+, proton + D-Glucono-1,5-lactone  (chloroplast)
   Note: Evidence and GPR from Uniprot or BRENDA